A KEGG organism pathway
Organism: Pseudomonas sp. MM213 (Prokaryotes > Bacteria > other Gammaproteobacteria > Pseudomonas)
Genes are placed on KEGG's reference pathway by orthology. The organism may not use every step.
Only part of this genome's gene assignments is listed here.

Reactions
Homogentisate => 4-Maleylacetoacetate. Homogentisate + Oxygen <=> 4-Maleylacetoacetate (R02519, EC 1.13.11.5). Catalysed by homogentisate 1,2-dioxygenase: hmgA (K5R88_25645).
4-Maleylacetoacetate <=> 4-Fumarylacetoacetate (R03181, EC 5.2.1.2). Catalysed by maleylacetoacetate isomerase: maiA (K5R88_25655).
4-Fumarylacetoacetate => Fumarate + Acetoacetate. Acetoacetate + Fumarate <=> 4-Fumarylacetoacetate + H2O (R01364, EC 3.7.1.2). Catalysed by fumarylacetoacetase: fahA (K5R88_25650).
Acrylic acid => Propenoyl-CoA. Acetyl-CoA + Acrylic acid <=> Acetate + Propenoyl-CoA (R05509, EC 2.8.3.12). Catalysed by glutaconate CoA-transferase, subunit A: K5R88_27745.

The pathway described above: Styrene degradation - Pseudomonas sp. MM213
KEGG pathway psmd00643
Class: Metabolism > Xenobiotics biodegradation and metabolism
